# Lysine degradation - Ketogulonicigenium vulgare WSH-001
KEGG pathway kvl00310
Organism: Ketogulonicigenium vulgare WSH-001 (Prokaryotes > Bacteria > Alphaproteobacteria > Ketogulonicigenium)
The steps and any description are KEGG's general ones. This genome's genes are matched to them by orthology.
Class: Metabolism > Amino acid metabolism

[Reactions]
Delta1-Piperideine-2-carboxylate => L-Pipecolate. L-Pipecolate + NADP+ <=> Delta1-Piperideine-2-carboxylate + NADPH + H+ (R02203, EC 1.5.1.21). Catalysed by delta1-piperideine-2-carboxylate reductase: KVU_PB0044.
[Dihydrolipoyllysine-residue succinyltransferase] S-glutaryldihydrolipoyllysine => Glutaryl-CoA. Glutaryl-CoA + Enzyme N6-(dihydrolipoyl)lysine <=> CoA + [Dihydrolipoyllysine-residue succinyltransferase] S-glutaryldihydrolipoyllysine (R02571, EC 2.3.1.61). Catalysed by 2-oxoglutarate dehydrogenase E2 component (dihydrolipoamide succinyltransferase): sucB (KVU_2454).
Enzyme N6-(dihydrolipoyl)lysine => Enzyme N6-(lipoyl)lysine. Enzyme N6-(dihydrolipoyl)lysine + NAD+ <=> Enzyme N6-(lipoyl)lysine + NADH + H+ (R07618, EC 1.8.1.4). Catalysed by dihydrolipoyl dehydrogenase: KVU_1453, lpdA (KVU_2452).
L-Lysine <=> (3S)-3,6-Diaminohexanoate (R00461, EC 5.4.3.2). Catalysed by lysine 2,3-aminomutase: KVU_1996.
D-Lysine <=> 6-Amino-2-oxohexanoate. D-Lysine + 2-Oxo acid <=> 6-Amino-2-oxohexanoate + D-Amino acid (R02851, EC 2.6.1.21). Catalysed by D-alanine transaminase: KVU_2546.
4-Trimethylammoniobutanal => 4-Trimethylammoniobutanoate. 4-Trimethylammoniobutanal + NAD+ + H2O <=> 4-Trimethylammoniobutanoate + NADH + H+ (R03283, EC 1.2.1.3). Catalysed by aldehyde dehydrogenase (NAD+): ald (KVU_1860), aldA (KVU_1913).
